PlantCoreMetabolism v1.3.0 (NAMlab/PlantEd): genome-scale metabolic model of an organism or community that the file does not name
File PlantED_model.sbml in the GitHub repository NAMlab/PlantEd.
modifications: All genes removed. 367 reactions removed.Starch_out_tx and Starch_in_tx added as exchange reactions.Transfer reactions added between submodels (root, stem, leaf).
submodels-info: Modified with module version 0.0.1-alpha

The model has 1633 reactions, 1939 metabolites and 0 genes. Metabolites by compartment: plastid 693, cytoplasm 574, mitochondrion 268, biomass 165, peroxisome 118, vacuole 47, extracellular 42, mitochondrion innermembrane interacting with cristal space 12, mitochondrion innermembrane interacting with inter membrane space 8, endoplasmic reticulum 6, thylakoid 3, mitochondrial intermembrane space 3.

Subsystems (reactions, genes):
- Reactions with no subsystem: 736, 0
- fattyacidbiosynthesis: 66, 0
- TCAcyclevariationIV: 66, 0
- glycolysisI: 54, 0
- Exchange and demand reactions: 51, 0
- tRNAchargingpathway: 51, 0
- glycolysisIV(plantcytosol): 51, 0
- gluconeogenesis: 51, 0
- TCAcyclevariationIII(eukaryotic): 48, 0
- Calvin-Benson-Basshamcycle: 45, 0
- formaldehydeassimilationIII(dihydroxyacetonecycle): 39, 0
- Rubiscoshunt: 39, 0
- glyoxylatecycle: 36, 0
- histidinebiosynthesis: 30, 0
- formylTHFbiosynthesisI: 27, 0
- folatetransformations: 27, 0
- lysinebiosynthesisVI: 24, 0
- formylTHFbiosynthesisII: 24, 0
- aspartatedegradationII: 24, 0
- argininebiosynthesisII(acetylcycle): 21, 0
- superpathwayofglyoxylatecycle: 21, 0
- chorismatebiosynthesis: 21, 0
- sucrosedegradationIII: 21, 0
- starchbiosynthesis: 18, 0
- isoleucinebiosynthesisI(fromthreonine): 18, 0
- leucinebiosynthesis: 18, 0
- glyoxylatecycle, TCAcyclevariationIII(eukaryotic), TCAcyclevariationIV: 18, 0
- valinedegradationI: 18, 0
- purinedegradationII(anaerobic): 18, 0
- argininebiosynthesisIII: 15, 0
- isoleucinebiosynthesisIV: 15, 0
- pentosephosphatepathway(non-oxidativebranch): 15, 0
- guanosinenucleotidesless thanigreater thandenovoless than/igreater thanbiosynthesis: 15, 0
- adenosinenucleotidesless thanigreater thandenovoless than/igreater thanbiosynthesis: 15, 0
- isoleucinedegradationI: 15, 0
- sucrosebiosynthesis: 15, 0
- citrullinebiosynthesis: 15, 0
- prolinebiosynthesisII(fromarginine): 15, 0
- valinebiosynthesis: 15, 0
- photorespiration: 15, 0
- glycolysisI, gluconeogenesis, glycolysisIV(plantcytosol), formaldehydeassimilationIII(dihydroxyacetonecycle), Calvin-Benson-Basshamcycle: 12, 0
- aerobicrespiration--electrondonorII: 12, 0
- &beta: 12, 0
- -alaninebiosynthesisII: 12, 0
- β-alaninebiosynthesisII: 12, 0
- cysteinebiosynthesisI: 12, 0
- Rubiscoshunt, glycolysisI, gluconeogenesis, glycolysisIV(plantcytosol): 12, 0
- nitratereductionII(assimilatory): 12, 0
- homoserinebiosynthesis: 12, 0
- glycogendegradationI: 12, 0
- glucoseandglucose-1-phosphatedegradation: 12, 0
- GDP-glucosebiosynthesis: 12, 0
- argininebiosynthesisIV: 12, 0
- argininedegradationVI(arginase2pathway): 12, 0
- prolinebiosynthesisIII: 12, 0
- aspartatedegradationII, gluconeogenesis, superpathwayofglyoxylatecycle, glyoxylatecycle, TCAcyclevariationIII(eukaryotic), TCAcyclevariationIV: 12, 0
- aspartatedegradationII, glutamatedegradationII, TCAcyclevariationIV: 12, 0
- glutamatedegradationII: 12, 0
- ammoniaassimilationcycleII: 12, 0
- prolinebiosynthesisI: 12, 0
- argininebiosynthesisIII, ornithinebiosynthesis, argininebiosynthesisII(acetylcycle): 9, 0
- ornithinebiosynthesis: 9, 0
- isoleucinebiosynthesisI(fromthreonine), isoleucinebiosynthesisIV: 9, 0
- serinebiosynthesis: 9, 0
- pentosephosphatepathway(non-oxidativebranch), Rubiscoshunt, pentosephosphatepathway(partial), formaldehydeassimilationIII(dihydroxyacetonecycle), Calvin-Benson-Basshamcycle: 9, 0
- pentosephosphatepathway(partial): 9, 0
- nitratereductionVI(assimilatory): 9, 0
- fattyacidbiosynthesisinitiationI: 9, 0
- salvagepathwaysofpurinenucleosidesII(plant): 9, 0
- cyanatedegradation: 9, 0
- ascorbateglutathionecycle: 9, 0
- lysinedegradationII: 9, 0
- pentosephosphatepathway(oxidativebranch): 9, 0
- ureacycle: 9, 0
- argininebiosynthesisI: 9, 0
- phenylalaninebiosynthesisII: 9, 0
- sulfatereductionII(assimilatory): 9, 0
- argininedegradationI(arginasepathway): 9, 0
- galactosedegradationII: 9, 0
- UDP-D-glucuronatebiosynthesis(fromless thanigreater thanmyoless than/igreater than-inositol): 9, 0
- formylTHFbiosynthesisI, formylTHFbiosynthesisII, folatetransformations, glycinebiosynthesisI, purinedegradationII(anaerobic), folatepolyglutamylationI, photorespiration: 9, 0
- glycinebiosynthesisI: 9, 0
- folatepolyglutamylationI: 9, 0
- photosynthesislightreactions: 9, 0
- tyrosinebiosynthesisI: 9, 0
- methioninebiosynthesisII: 9, 0
- biosynthesisofphenolics: 9, 0
- NAD/NADHphosphorylationanddephosphorylation: 6, 0
- aerobicrespiration--electrondonorIII: 6, 0
- Rubiscoshunt, Calvin-Benson-Basshamcycle: 6, 0
- superpathwayofglyoxylatecycle, TCAcyclevariationIII(eukaryotic), TCAcyclevariationIV: 6, 0
- starchbiosynthesis, glycogenbiosynthesisI(fromADP-D-Glucose): 6, 0
- glycogenbiosynthesisI(fromADP-D-Glucose): 6, 0
- alaninedegradationII(toD-lactate): 6, 0
- pyrimidineribonucleotidesinterconversion: 6, 0
- inosine-5'-phosphatebiosynthesisII, inosine-5'-phosphatebiosynthesisI: 6, 0
- inosine-5'-phosphatebiosynthesisI: 6, 0
- inosine-5'-phosphatebiosynthesisII: 6, 0
- lysinebiosynthesisVI, homoserinebiosynthesis: 6, 0
- purinedegradationI(aerobic): 6, 0
- C4photosyntheticcarbonassimilationcycle: 6, 0
- glycolysisI, glycolysisIV(plantcytosol), formaldehydeassimilationIII(dihydroxyacetonecycle), Calvin-Benson-Basshamcycle: 6, 0
- methioninebiosynthesisI: 6, 0
- purinedegradationIII(anaerobic): 6, 0
- sucrosebiosynthesis, glycogendegradationI, glycogendegradationII, starchbiosynthesis, starchdegradation, GDP-glucosebiosynthesis, sucrosedegradationIII, glucoseandglucose-1-phosphatedegradation: 6, 0
- glycogendegradationII: 6, 0
- starchdegradation: 6, 0
- Rubiscoshunt, glycolysisI, glycolysisIV(plantcytosol): 6, 0
- xanthophyllcycle, antheraxanthinandviolaxanthinbiosynthesis: 6, 0
- antheraxanthinandviolaxanthinbiosynthesis: 6, 0
- xanthophyllcycle: 6, 0
- isoleucinebiosynthesisI(fromthreonine), isoleucinebiosynthesisIV, isoleucinedegradationI, isoleucinedegradationII: 6, 0
- isoleucinedegradationII: 6, 0
- ureacycle, citrulline-nitricoxidecycle, argininebiosynthesisIII, argininebiosynthesisIV, argininebiosynthesisI, argininebiosynthesisII(acetylcycle): 6, 0
- citrulline-nitricoxidecycle: 6, 0
- tyrosinebiosynthesisII: 6, 0
- tyrosinebiosynthesisIII: 6, 0
- superpathwayofglycolysis,pyruvatedehydrogenase,TCA,andglyoxylatebypass, pyruvatefermentationtoacetateII: 6, 0
- andglyoxylatebypass: 6, 0
- TCA cycle I (prokaryotic): 6, 0
- pyruvatedehydrogenase: 6, 0
- superpathwayofglycolysis: 6, 0
- pyruvatefermentationtoacetateII: 6, 0
- UDP-D-xylosebiosynthesis: 6, 0
- colanicacidbuildingblocksbiosynthesis: 6, 0
- ascorbateglutathionecycle, glutathioneredoxreactionsI, glutathioneredoxreactionsII: 6, 0
- glutathioneredoxreactionsII: 6, 0
- glutathioneredoxreactionsI: 6, 0
- GDP-mannosebiosynthesisI, glycolysisI, gluconeogenesis, starchbiosynthesis, sucrosedegradationIII, sorbitolbiosynthesisI, GDP-mannosebiosynthesisII: 6, 0
- GDP-mannosebiosynthesisI: 6, 0
- sorbitolbiosynthesisI: 6, 0
- GDP-mannosebiosynthesisII: 6, 0
- glycolysisI, gluconeogenesis, glycolysisIV(plantcytosol), formaldehydeassimilationIII(dihydroxyacetonecycle): 6, 0
- threoninebiosynthesisfromhomoserine: 6, 0
- citrullinedegradation: 6, 0
- glycogendegradationI, trehalosedegradationII(trehalase), glycolysisIII, GDP-glucosebiosynthesis, trehalosedegradationV, glucoseandglucose-1-phosphatedegradation: 6, 0
- trehalosedegradationII(trehalase): 6, 0
- glycolysisIII: 6, 0
- trehalosedegradationV: 6, 0
- nitratereductionII(assimilatory), glutaminebiosynthesis, ammoniaassimilationcycleII, nitratereductionVI(assimilatory): 6, 0
- glutaminebiosynthesis: 6, 0
- valinedegradationI, valinedegradationII, valinebiosynthesis: 6, 0
- valinedegradationII: 6, 0
- formaldehydeoxidationV(tetrahydrofolatepathway): 6, 0
- glycolysisI, glycolysisIV(plantcytosol): 6, 0
- oxidativeethanoldegradationI: 6, 0
- oxidativeethanoldegradationIII: 6, 0
- homocysteineandcysteineinterconversion: 6, 0
- prolinebiosynthesisI, citrullinebiosynthesis, prolinebiosynthesisIII, prolinebiosynthesisII(fromarginine), argininedegradationI(arginasepathway), argininedegradationVI(arginase2pathway): 6, 0
- Phosphatidylglycerolbiosynthesis: 6, 0
- aerobicrespiration--electrondonorIII, aerobicrespiration--electrondonorII, NADHtocytochromeless_thanigreater_thanboless_than/igreater_thanoxidaseelectrontransfer, NADHtocytochromeless_thanigreater_thanbdless_than/igreater_thanoxidaseelectrontransfer, NAD/NADHphosphorylationanddephosphorylation: 3, 0
- NADHtocytochromeless thanigreater thanbdless than/igreater thanoxidaseelectrontransfer: 3, 0
- NADHtocytochromeless thanigreater thanboless than/igreater thanoxidaseelectrontransfer: 3, 0
- polyhydroxybutyratebiosynthesis, mevalonatepathway: 3, 0
- mevalonatepathway: 3, 0
- polyhydroxybutyratebiosynthesis: 3, 0
- methylerythritolphosphatepathway: 3, 0
- glycolateandglyoxylatedegradationII, glyoxylatecycle: 3, 0
- glycolateandglyoxylatedegradationII: 3, 0
- alaninedegradationII(toD-lactate), alaninebiosynthesisII: 3, 0
- alaninebiosynthesisII: 3, 0
- tetrapyrrolebiosynthesisI, tRNAchargingpathway: 3, 0
- tetrapyrrolebiosynthesisI: 3, 0
- isoleucinebiosynthesisI(fromthreonine), hypoglycinbiosynthesis: 3, 0
- hypoglycinbiosynthesis: 3, 0
- pyrimidineribonucleotidesinterconversion, salvagepathwaysofpyrimidineribonucleotides: 3, 0
- salvagepathwaysofpyrimidineribonucleotides: 3, 0
- nitratereductionII(assimilatory), nitratereductionVI(assimilatory): 3, 0
- removalofsuperoxideradicals: 3, 0
- uratebiosynthesis, guanosinenucleotidesless_thanigreater_thandenovoless_than/igreater_thanbiosynthesis, purinedegradationI(aerobic), salvagepathwaysofpurinenucleosidesII(plant): 3, 0
- uratebiosynthesis: 3, 0
- methioninedegradationI(tohomocysteine), less_thanigreater_thanSless_than/igreater_than-adenosyl-L-methioninecycle: 3, 0
- methioninedegradationI(tohomocysteine): 3, 0
- less thanigreater thanSless than/igreater than-adenosyl-L-methioninecycle: 3, 0
- TCAcyclevariationIII(eukaryotic), TCAcyclevariationIV: 3, 0
- formylTHFbiosynthesisI, formylTHFbiosynthesisII, folatetransformations, methioninebiosynthesisI: 3, 0
- purinedegradationIII(anaerobic), purinedegradationII(anaerobic), formateoxidationtoCOless_thansubgreater_than2less_than/subgreater_than: 3, 0
- formateoxidationtoCOless thansubgreater than2less than/subgreater than: 3, 0
- L-cysteinedegradationII: 3, 0
- phenylalaninebiosynthesisII, tyrosinebiosynthesisII, tyrosinebiosynthesisIII: 3, 0
- cellulosebiosynthesis: 3, 0
- sulfatereductionI(assimilatory), sulfatereductionIII(dissimilatory), sulfiteoxidationIII, sulfatereductionII(assimilatory), sulfateactivationforsulfonation: 3, 0
- sulfatereductionI(assimilatory): 3, 0
- sulfatereductionIII(dissimilatory): 3, 0
- sulfateactivationforsulfonation: 3, 0
- sulfiteoxidationIII: 3, 0
- formylTHFbiosynthesisI, folatetransformations: 3, 0
- aerobicrespiration--electrondonorIII, aerobicrespiration--electrondonorII, superpathwayofglyoxylatecycle, TCAcyclevariationIII(eukaryotic), TCAcyclevariationIV: 3, 0
- citrullinebiosynthesis, prolinebiosynthesisIII, prolinebiosynthesisII(fromarginine), argininebiosynthesisIV, argininedegradationI(arginasepathway), argininedegradationVI(arginase2pathway): 3, 0
- CDP-diacylglycerolbiosynthesisI, CDP-diacylglycerolbiosynthesisII: 3, 0
- CDP-diacylglycerolbiosynthesisII: 3, 0
- CDP-diacylglycerolbiosynthesisI: 3, 0
- sucrosebiosynthesis, colanicacidbuildingblocksbiosynthesis, galactosedegradationII, UDP-galactosebiosynthesis(salvagepathwayfromgalactoseusingUDP-glucose), glycogenbiosynthesisII(fromUDP-D-Glucose), sucrosedegradationIII: 3, 0
- glycogenbiosynthesisII(fromUDP-D-Glucose): 3, 0
- UDP-galactosebiosynthesis(salvagepathwayfromgalactoseusingUDP-glucose): 3, 0
- pentosephosphatepathway(non-oxidativebranch), Rubiscoshunt, formaldehydeassimilationIII(dihydroxyacetonecycle): 3, 0
- sucrosedegradationIII, sucrosedegradationI: 3, 0
- sucrosedegradationI: 3, 0
- UDP-D-xylosebiosynthesis, colanicacidbuildingblocksbiosynthesis, galactosedegradationII: 3, 0
- glutamatedegradationIV, glutamatedependentacidresistance: 3, 0
- glutamatedependentacidresistance: 3, 0
- glutamatedegradationIV: 3, 0
- formylTHFbiosynthesisI, formylTHFbiosynthesisII, folatetransformations, photorespiration: 3, 0
- asparaginebiosynthesisII: 3, 0
- glutamatebiosynthesisV, ammoniaassimilationcycleII: 3, 0
- glutamatebiosynthesisV: 3, 0
- prolinebiosynthesis: 3, 0
- xylanbiosynthesis: 3, 0
- PRPPbiosynthesisI: 3, 0
- formylTHFbiosynthesisI, formylTHFbiosynthesisII, folatetransformations: 3, 0
- leucinedegradationI, leucinebiosynthesis, leucinedegradationIII: 3, 0
- leucinedegradationI: 3, 0
- leucinedegradationIII: 3, 0
- phenylalaninebiosynthesisI, phenylalaninebiosynthesisII, tyrosinebiosynthesisI, tyrosinebiosynthesisII, tyrosinebiosynthesisIII: 3, 0
- phenylalaninebiosynthesisI: 3, 0
- glutamatebiosynthesisIV, ammoniaassimilationcycleII: 3, 0
- glutamatebiosynthesisIV: 3, 0
- formylTHFbiosynthesisI, formylTHFbiosynthesisII, folatetransformations, purinedegradationIII(anaerobic), purinedegradationII(anaerobic), tetrahydrofolatebiosynthesisI, formaldehydeoxidationV(tetrahydrofolatepathway): 3, 0
- tetrahydrofolatebiosynthesisI: 3, 0
- tyrosinedegradationIII, tyrosinebiosynthesisI: 3, 0
- tyrosinedegradationIII: 3, 0
- threoninebiosynthesisfromhomoserine, methioninebiosynthesisII: 3, 0
- gluconeogenesis, C4photosyntheticcarbonassimilationcycle, TCAcyclevariationIV: 3, 0
- citrullinedegradation, ureacycle, citrullinebiosynthesis, prolinebiosynthesisII(fromarginine), argininebiosynthesisIV, argininebiosynthesisI, argininebiosynthesisII(acetylcycle): 3, 0
- prolinebiosynthesisI, prolinebiosynthesisIII, prolinebiosynthesisII(fromarginine), argininedegradationVI(arginase2pathway): 3, 0
- sulfiteoxidationIV: 3, 0
- pentosephosphatepathway(non-oxidativebranch), Rubiscoshunt, formaldehydeassimilationIII(dihydroxyacetonecycle), Calvin-Benson-Basshamcycle: 3, 0
- oxidativeethanoldegradationIII, oxidativeethanoldegradationI: 3, 0
- purinedegradationI(aerobic), salvagepathwaysofpurinenucleosidesII(plant): 3, 0
- oxidativeethanoldegradationIII, oxidativeethanoldegradationI, acetateconversiontoacetyl-CoA: 3, 0
- acetateconversiontoacetyl-CoA: 3, 0
- prolinebiosynthesisI, citrullinebiosynthesis: 3, 0
- 4-hydroxyphenylpyruvatebiosynthesis, tyrosinedegradationI: 3, 0
- tyrosinedegradationI: 3, 0
- 4-hydroxyphenylpyruvatebiosynthesis: 3, 0
- triacylglycerolbiosynthesis: 3, 0
- galactosedegradationII, sucrosedegradationIII: 3, 0
- methioninebiosynthesisI, methioninebiosynthesisII, homocysteineandcysteineinterconversion: 3, 0
- formylTHFbiosynthesisI, formylTHFbiosynthesisII, folatetransformations, purinedegradationII(anaerobic), formaldehydeoxidationV(tetrahydrofolatepathway): 3, 0

Biomass reaction AraCoreBiomass: 0.348854 sGLN + 0.00569181 sFUM + 0.0936481 sASP + 0.108684 pMET + 0.244231 pASP + 1.8 K + 0.263721 sCIT + 0.0787758 pHIS + 0.737378 Starch + 0.164931 pILE + 0.206566 pTHR + 0.364526 pSER + 0.359404 pLEU + 0.312042 pVAL + 0.58 Mg + 0.455158 sALA + 0.88 Ca + 0.206566 pGLY + 0.140571 sSUCROSE + 5.24035 Cellulose + 0.237379 pPHE + 0.29439 pGLU + 0.771152 FattyAcid + 1.13494 Xylan + 0.352527 Glycerol + 0.45611 pALA + 0.248709 pARG + 0.256442 pLYS + 0.244231 pASN + 0.29439 pGLN + 0.429659 sMAL + 0.165404 pTYR + 0.0963597 sGABA + 0.066457 sSUC + 0.317162 sGLU =>

Biomass reaction AraCoreBiomass: 0.0787758 pHIS + 0.29439 pGLN + 0.348854 sGLN + 0.00569181 sFUM + 0.0936481 sASP + 0.108684 pMET + 0.244231 pASP + 1.8 K + 0.263721 sCIT + 0.737378 Starch + 0.164931 pILE + 0.206566 pTHR + 0.364526 pSER + 0.359404 pLEU + 0.312042 pVAL + 0.58 Mg + 0.455158 sALA + 0.88 Ca + 0.206566 pGLY + 0.140571 sSUCROSE + 5.24035 Cellulose + 0.237379 pPHE + 0.29439 pGLU + 0.771152 FattyAcid + 1.13494 Xylan + 0.352527 Glycerol + 0.45611 pALA + 0.248709 pARG + 0.256442 pLYS + 0.244231 pASN + 0.429659 sMAL + 0.165404 pTYR + 0.0963597 sGABA + 0.066457 sSUC + 0.317162 sGLU =>